A KEGG organism pathway
Organism: Burkholderia cepacia GG4 (Prokaryotes > Bacteria > Betaproteobacteria > Burkholderia)
The steps and any description are KEGG's general ones. This genome's genes are matched to them by orthology.

Interactions and regulation (reference wiring, genes placed by orthology):
Key: -> activation, -| inhibition, => induced expression, =| repressed expression, --- binding, -+- dissociation, ..> indirect effect, -/- lost interaction, ... state change.
GEM_0164 [cheA]/GEM_4548 [cheA] -> GEM_0161 [cheY]/GEM_0170 [cheY]/GEM_4544 [cheY]; GEM_0169 [cheB] (phosphorylation)
GEM_0169 [cheB] -> GEM_0605 [mcp] group (GEM_0605 [mcp], GEM_1985 [mcp], GEM_2549 [mcp], GEM_3645 [mcp], GEM_4158 [mcp], GEM_4255 [mcp], GEM_5021 [mcp], GEM_0166 [tsr], GEM_1810 [tsr], GEM_3812 [tsr], GEM_5120 [tsr], GEM_5712 [tsr]); GEM_5843 [aer]/GEM_5844 [aer] (demethylation, inhibition)
GEM_5843 [aer]/GEM_5844 [aer] -> the complex of GEM_0165 [cheW] + GEM_0164 [cheA]/GEM_4548 [cheA]
GEM_0605 [mcp] group -> the complex of GEM_0165 [cheW] + GEM_0164 [cheA]/GEM_4548 [cheA]
GEM_0161 [cheY]/GEM_0170 [cheY]/GEM_4544 [cheY] ..> the complex of GEM_0037 [fliN] + GEM_0038 [fliM] + GEM_0376 [fliG]
GEM_0161 [cheY]/GEM_0170 [cheY]/GEM_4544 [cheY] -+- GEM_5575 [cheC]
GEM_5575 [cheC] --- GEM_0168 [cheD]
GEM_0168 [cheD] -> GEM_0605 [mcp] group; GEM_5843 [aer]/GEM_5844 [aer]
the complex of GEM_0037 [fliN] + GEM_0038 [fliM] + GEM_0376 [fliG] ..> the complex of GEM_0159 [motA]/GEM_5023 [motA] + GEM_0160 [motB]/GEM_5022 [motB]
GEM_0167 [cheR] -> GEM_0605 [mcp] group; GEM_5843 [aer]/GEM_5844 [aer] (methylation, inhibition)
GEM_0171 [cheZ] -| GEM_0161 [cheY]/GEM_0170 [cheY]/GEM_4544 [cheY] (dephosphorylation)
GEM_0037 [fliN] -| GEM_0161 [cheY]/GEM_0170 [cheY]/GEM_4544 [cheY] (dephosphorylation)
D-Ribose -> GEM_1815 [rbsB]/GEM_1892 [rbsB]/GEM_3410 [rbsB]
Dipeptide -> GEM_0397 [dppA]/GEM_0514 [dppA]/GEM_4622 [dppA]
Serine -> GEM_0166 [tsr] group (GEM_0166 [tsr], GEM_1810 [tsr], GEM_3812 [tsr], GEM_5120 [tsr], GEM_5712 [tsr])
GEM_0166 [tsr] group -> the complex of GEM_0165 [cheW] + GEM_0164 [cheA]/GEM_4548 [cheA]

Genes:
GEM_0605: methyl-accepting chemotaxis sensory transducer [K03406]
GEM_1985: Methyl-accepting chemotaxis protein I (serine chemoreceptor protein) [K03406]
GEM_2549: methyl-accepting chemotaxis sensory transducer [K03406]
GEM_3645: methyl-accepting chemotaxis sensory transducer [K03406]
GEM_4158: methyl-accepting chemotaxis sensory transducer [K03406]
GEM_4255: methyl-accepting chemotaxis sensory transducer with Cache sensor [K03406]
GEM_5021: Methyl-accepting chemotaxis protein [K03406]
GEM_0166: methyl-accepting chemotaxis sensory transducer [K05874]
GEM_1810: methyl-accepting chemotaxis sensory transducer [K05874]
GEM_3812: methyl-accepting chemotaxis sensory transducer [K05874]
GEM_5120: methyl-accepting chemotaxis sensory transducer [K05874]
GEM_5712: methyl-accepting chemotaxis sensory transducer [K05874]
GEM_5843: methyl-accepting chemotaxis sensory transducer with Pas/Pac sensor [K03776]
GEM_5844: methyl-accepting chemotaxis sensory transducer with Pas/Pac sensor [K03776]
GEM_1815: periplasmic binding protein/LacI transcriptional regulator [K10439]
GEM_1892: periplasmic binding protein/LacI transcriptional regulator [K10439]
GEM_3410: ABC sugar transporter, periplasmic ligand binding protein [K10439]
GEM_0397: extracellular solute-binding protein [K12368]
GEM_0514: extracellular solute-binding protein [K12368]
GEM_4622: extracellular solute-binding protein [K12368]
GEM_0164: CheW-like protein:ATP-binding region [K03407; EC 2.7.13.3]
GEM_4548: putative CheA signal transduction histidine kinase [K03407; EC 2.7.13.3]
GEM_0165: chemotaxis protein CheW [K03408]
GEM_0161: chemotaxis two-component response regulator CheY [K03413]
GEM_0170: response regulator receiver protein [K03413]
GEM_4544: response regulator receiver protein [K03413]
GEM_5575: chemotaxis protein CheC [K03410]
GEM_0171: chemotaxis phosphatase, CheZ [K03414]
GEM_0169: chemotaxis-specific methylesterase [K03412; EC 3.1.1.61, 3.5.1.44]
GEM_0168: chemoreceptor glutamine deamidase CheD [K03411; EC 3.5.1.44]
GEM_0167: chemotaxis protein CheR [K00575; EC 2.1.1.80]
GEM_0376: Flagellar motor switch protein [K02410]
GEM_0038: flagellar motor switch protein FliM [K02416]
GEM_0037: Type III secretion system outer membrane O protein [K02417]
GEM_0159: flagellar motor component-like protein [K02556]
GEM_5023: MotA/TolQ/ExbB proton channel [K02556]
GEM_0160: OmpA/MotB domain protein [K02557]
GEM_5022: OmpA/MotB domain protein [K02557]

Name of this pathway: Bacterial chemotaxis - Burkholderia cepacia GG4
KEGG pathway bct02030
Class: Cellular Processes > Cell motility

Chemotaxis is the process by which cells sense chemical gradients in their environment and then move towards more favorable conditions. In chemotaxis, events at the receptors control autophosphorylation of the CheA histidine kinase, and the phosphohistidine is the substrate for the response regulator CheY, which catalyzes the transfer of the phosphoryl group to a conserved aspartate. The resulting CheY-P can interact with the switch mechanism in the motor. This interaction causes a change in behavior, such as in direction or speed of rotation of flagella.
